Xenobiotics metabolism in Bacillus cereus HuA2 9
Subsystem of AGORA2 Bacillus cereus HuA2 9, a genome-scale metabolic model of Bacillus cereus HuA2 9, version 2.01. It holds 38 reactions and 47 genes.

- Aldophosphamide + H+ + NADH <=> Alcophosphamide + NAD+ in the cytosol. alcophosphamide:NAD+ oxidoreductase, encoded by WP_016091453.1 or IG9_RS00755 or IG9_RS09825 or IG9_RS13885 or WP_016093279.1.
- 1,4-Benzenedicarboxylic acid + H+ + NADH + O2 => (3S,4R)-3,4-Dihydroxycyclohexa-1,5-diene-1,4-dicarboxylate + NAD+ in the cytosol. benzene-1,4-dicarboxylate, NADH:oxygen oxidoreductase, encoded by WP_002135226.1.
- H2O + NAD+ + o-Formylbenzoic acid <=> 2 H+ + NADH + Phthalate in the cytosol. 2-carboxybenzaldehyde dehydrogenase, encoded by IG9_RS06755 or WP_002014577.1 or WP_016092616.1 or IG9_RS13200.
- Cyclohexylamine + H2O + O2 => Cyclohexanone + Hydrogen peroxide + Ammonium in the cytosol. Cyclohexylamine:oxygen oxidoreductase (deaminating), encoded by IG9_RS10120 or WP_016092369.1.
- Acetyl-CoA + Chloramphenicol <=> Chloramphenicol 3-acetate + CoA in the cytosol. Acetyl-CoA:chloramphenicol O3-acetyltransferase, encoded by IG9_RS11560 or WP_016092470.1.
- cis-3-Chloro-2-propene-1-ol + NAD+ <=> cis-3-Chloroallyl aldehyde + H+ + NADH in the cytosol. cis-3-Chloro-2-propene-1-ol:NAD+ oxidoreductase, encoded by IG9_RS13885 or WP_016093279.1 or WP_016091453.1 or IG9_RS09825 or IG9_RS00755.
- Cyclopropylmelamine + H2O + H+ <=> N-Cyclopropylammeline + Ammonium in the cytosol. Cyromazine hydrolase, encoded by IG9_RS09615.
- N-Cyclopropylammeline + H2O + H+ <=> N-Cyclopropylammelide + Ammonium in the cytosol. N-Cyclopropylammeline Hydrolase, encoded by IG9_RS09615.
- N-Cyclopropylammelide + H2O + H+ <=> Cyanuric acid + Cyclopropylamine in the cytosol. N-Cyclopropylammelide Hydrolase, encoded by IG9_RS09615.
- 3,4-Dichloroaniline + Malonyl-CoA <=> N-(3,4-Dichlorophenyl)-malonamate + CoA in the cytosol. Malonyl-CoA:3,4-dichloroaniline N-malonyltransferase, encoded by WP_016093768.1 or IG9_RS04760.
- Dichloromethane + H2O <=> 2 Hydrochloric Acid + formaldehyde in the cytosol. Dichloromethane chloride-lyase (chloride-hydrolysing), encoded by IG9_RS18725.
- formaldehyde + Mycothiol + NAD+ <=> H+ + NADH + S-Formylmycothiol in the cytosol. formaldehyde:NAD+ oxidoreductase (mycothiol-formylating), encoded by IG9_RS06755 or IG9_RS13200 or WP_016092616.1 or WP_002014577.1.
- 5,6-Dihydro-5-fluorouracil + H2O <=> alpha-Fluoro-beta-ureidopropionic acid + H+ in the cytosol. 5,6-dihydro-5-fluorouracil amidohydrolase, encoded by IG9_RS00420 or IG9_RS00225 or IG9_RS14015 or IG9_RS04520 or IG9_RS17775.
- 5-Deoxy-5-fluorocytidine + H2O + H+ <=> 5-Deoxy-5-fluorouridine + Ammonium in the cytosol. 5-deoxy-5-fluorocytidine aminohydrolase, encoded by IG9_RS08915.
- S-Adenosyl-L-homocysteine + Erythromycin B + H+ <=> S-Adenosyl-L-methionine + Erythromycin D in the cytosol. S-adenosyl-L-methionine:erythromycin-D 3-O-methyltransferase, encoded by WP_016093068.1 or IG9_RS18675.
- S-Adenosyl-L-homocysteine + Erythromycin A + H+ <=> S-Adenosyl-L-methionine + Erythromycin C in the cytosol. S-adenosyl-L-methionine:erythromycin-C 3-O-methyltransferase, encoded by IG9_RS18675 or WP_016093068.1.
- 5-Fluorodeoxyuridine + ATP <=> 5-Fluorodeoxyuridine monophosphate + ADP in the cytosol. ATP:5-fluorodeoxyuridine 5-phosphotransferase, encoded by WP_016092992.1.
- 5-Fluorouracil + H+ + 5-Phospho-alpha-D-ribose 1-diphosphate <=> 5-Fluorouridine monophosphate + Diphosphate in the cytosol. 5-fluorouridine monophosphate:diphosphate phospho-alpha-D-ribosyl-transferase, encoded by IG9_RS22840 or WP_002124870.1.
- ATP + Guanidinoethyl methyl phosphate <=> ADP + H+ + N-Phosphoguanidinoethyl methyl phosphate in the cytosol. ATP:guanidinoethyyl-methyl-phosphate phosphotransferase, encoded by IG9_RS07970.
- H2O + 2-(2-Hydroxyphenyl)benzenesulfinate <=> 2-Hydroxybiphenyl + H+ + Sulfite in the cytosol. 2-hydroxybiphenyl-2-sulfinate sulfohydrolase, encoded by IG9_RS08075 or WP_049946731.1 or WP_043313782.1.
- Chloral Hydrate + H+ + NADH => Trichloroethanol + H2O + NAD+ in the cytosol. Trichloroethanol:NAD+ Oxidoreductase (EC 1.1.1.1), encoded by IG9_RS13885 or WP_016093279.1 or WP_016091453.1 or IG9_RS00755 or IG9_RS09825.
- 2-Hydroxy-4-hydroxymethyl-benzaldehyde + H2O + NAD+ <=> 4-Hydroxymethylsalicylate + 2 H+ + NADH in the cytosol. 4-Hydroxymethylsalicylaldehyde: NAD+ Oxidoreductase, encoded by IG9_RS06755 or IG9_RS13200 or WP_002014577.1 or WP_016092616.1.
- 1-Hydroxy-2-naphthaldehyde + H2O + NAD+ <=> 1-Hydroxy-2-naphthoate + 2 H+ + NADH in the cytosol. 1-Hydroxy-2-naphthaldehyde: NAD+ Oxidoreductase, encoded by IG9_RS13200 or WP_002014577.1 or WP_016092616.1 or IG9_RS06755.
- 4-Hydroxy-5-phenyltetrahydro-1,3-oxazin-2-one + NAD+ <=> 5-Phenyl-1,3-oxazinane-2,4-dione + H+ + NADH in the cytosol. 4-hydroxy-5-phenyltetrahydro-1,3-oxazin-2-one:NAD+ oxidoreductase, encoded by WP_016091453.1 or IG9_RS09825 or IG9_RS00755 or IG9_RS13885 or WP_016093279.1.
- Isopenicillin N <=> Penicillin N in the cytosol. Isopenicillin N epimerase?è, encoded by WP_016091544.1 or WP_016093220.1 or WP_016091545.1.
- ATP + Deoxy-5-methylcytidylate <=> 5-Methyldeoxycytidine diphosphate + ADP in the cytosol. ATP:5-methyldeoxycytidine-5-phosphate phosphotransferase, encoded by WP_002012233.1 or WP_002014544.1.
- H2O + 2-Hydroxy-3-methylbenzaldehyde + NAD+ <=> 3-Methylsalicylate + 2 H+ + NADH in the cytosol. 3-Methylsalicylaldehyde: NAD+ Oxidoreductase, encoded by IG9_RS06755 or IG9_RS13200 or WP_016092616.1 or WP_002014577.1.
- 1-Naphthaldehyde + H2O + NAD+ <=> alpha-Naphthoic acid + 2 H+ + NADH in the cytosol. 1-Naphthaldehyde: NAD+ Oxidoreductase, encoded by IG9_RS06755 or WP_016092616.1 or WP_002014577.1 or IG9_RS13200.
- 2-Naphthaldehyde + H2O + NAD+ <=> beta-Naphthoic acid + 2 H+ + NADH in the cytosol. 2-Naphthaldehyde: NAD+ Oxidoreductase, encoded by WP_002014577.1 or WP_016092616.1 or IG9_RS13200 or IG9_RS06755.
- H2O + Penicillin <=> H+ + Penicilloic acid in the cytosol. Penicillin hydrolase, encoded by IG9_RS04520 or IG9_RS17775 or IG9_RS00420 or IG9_RS14015 or IG9_RS00225.
- H2O + Penicillin G => Benzylpenicilloic acid + H+ in the cytosol. Penicillin G Hydrolase, encoded by IG9_RS00225 or IG9_RS14015 or IG9_RS00420 or IG9_RS04520 or IG9_RS17775.
- H2O + Paraoxon <=> 4-nitrophenolate + Diethylphosphoric acid + H+ in the cytosol. Paraoxon Hydrolase, encoded by IG9_RS18130 or WP_016093027.1.
- H2O + Parathion <=> 4-nitrophenolate + Diethylthiophosphoric acid + H+ in the cytosol. Parathion Hydrolase, encoded by WP_016093027.1 or IG9_RS18130.
- 2-Phenyl-1,3-propanediol monocarbamate + NAD+ <=> 3-Carbamoyl-2-phenylpropionaldehyde + H+ + NADH in the cytosol. 2-phenyl-1,3-propanediol monocarbamate:NAD+ oxidoreductase, encoded by IG9_RS13885 or WP_016093279.1 or WP_016091453.1 or IG9_RS09825 or IG9_RS00755.
- ATP + Streptomycin <=> ADP + Streptomycin 6-phosphate in the cytosol. ATP:streptomycin 6-phosphotransferase, encoded by IG9_RS25915 or IG9_RS25910.
- NAD+ + trans-3-Chloro-2-propene-1-ol <=> H+ + NADH + trans-3-Chloroallyl aldehyde in the cytosol. trans-3-Chloro-2-propene-1-ol:NAD+ oxidoreductase, encoded by WP_016091453.1 or IG9_RS09825 or IG9_RS00755 or IG9_RS13885 or WP_016093279.1.
- 6-Thioinosine 5-monophosphate + H2O + NAD+ <=> 6-Thioxanthine 5-monophosphate + H+ + NADH in the cytosol. 6-thioinosine 5-monophosphate:NAD+ oxidoreductase, encoded by WP_002107266.1.
- ATP + Viomycin <=> ADP + H+ + O-Phosphoviomycin in the cytosol. ATP:viomycin O-phosphotransferase, encoded by WP_002190697.1 or IG9_RS09500 or WP_002010051.1 or WP_002010525.1.